Pyruvate metabolism in Peptostreptococcus russellii Calf135
Subsystem of EMBL GEMs Peptostreptococcus russellii Calf135, a genome-scale metabolic model of Peptostreptococcus russellii Calf135. It holds 7 reactions and 6 genes.
The model file names no subsystems; reactions are grouped by the subsystem or pathway that their identifiers have in BiGG, VMH, KEGG or MetaCyc, so a group may be only a fragment of its pathway.

1. Acetate kinase, EC 2.7.2.15
   Acetate + ATP <=> Acetyl phosphate + ADP  (cytosol)
   Genes: WP_091974054.1

2. Phosphotransacetylase, EC 2.3.1.8
   Acetyl-CoA + Phosphate <=> Acetyl phosphate + Coenzyme A  (cytosol)
   Genes: WP_091974580.1 or WP_091975462.1

3. D-Lactaldehyde NAD+ oxidoreductase (glutathione-formylating)
   Reduced glutathione + D-Lactaldehyde + Nicotinamide adenine dinucleotide <=> H+ + (R)-S-Lactoylglutathione + Nicotinamide adenine dinucleotide - reduced  (cytosol)

4. Pyruvate formate lyase, EC 2.3.1.54
   Coenzyme A + Pyruvate => Acetyl-CoA + Formate  (cytosol)
   Genes: WP_091974275.1 and WP_091974277.1

5. Acetaldehyde dehydrogenase (acetylating), EC 1.2.1.10
   Acetaldehyde + Coenzyme A + Nicotinamide adenine dinucleotide <=> Acetyl-CoA + H+ + Nicotinamide adenine dinucleotide - reduced  (cytosol)
   Genes: WP_091976208.1

6. Acetaldehyde dehydrogenase
   Acetyl-CoA + 2 H+ + 2 Nicotinamide adenine dinucleotide - reduced => Coenzyme A + Ethanol + 2 Nicotinamide adenine dinucleotide  (cytosol)
   Genes: WP_091976208.1

7. Alcohol dehydrogenase (ethanol), EC 1.1.1.71
   Ethanol + Nicotinamide adenine dinucleotide <=> Acetaldehyde + H+ + Nicotinamide adenine dinucleotide - reduced  (cytosol)
   Genes: WP_091976208.1